One subsystem of KBase model GCF_000194135.1, a genome-scale metabolic model of Hippea maritima DSM 10411: 15 reactions and 13 genes.
The model file names no subsystems; reactions are grouped by the subsystem or pathway that their identifiers have in BiGG, VMH, KEGG or MetaCyc, so a group may be only a fragment of its pathway.

1. 5-Amino-2-oxopentanoate:2-oxoglutarate aminotransferase, EC 2.6.1.9
   2-Oxoglutarate + L-histidinol-phosphate <-> L-Glutamate + imidazole acetol-phosphate  (cytosol)
   Genes: HIPMA_RS05380
   KEGG R03243

2. N-Formimino-L-glutamate formiminohydrolase, EC 3.5.3.8
   L-Glutamate + Formamide -> H2O + N-Formimino-L-glutamate  (cytosol)
   Genes: HIPMA_RS08415
   KEGG R02285

3. 1-(5-phospho-D-ribosyl)-ATP:diphosphate phospho-alpha-D-ribosyl-transferase, EC 2.4.2.17
   ATP + PRPP -> PPi + H+ + Phosphoribosyl-ATP  (cytosol)
   Genes: HIPMA_RS01135
   KEGG R01071

4. Phosphoribosyl-ATP pyrophosphohydrolase, EC 3.6.1.31
   H2O + Phosphoribosyl-ATP -> PPi + 2 H+ + Phosphoribosyl-AMP  (cytosol)
   Genes: HIPMA_RS08120
   KEGG R04035

5. 1-(5-phospho-D-ribosyl)-AMP 1,6-hydrolase, EC 3.5.4.19
   H2O + Phosphoribosyl-AMP <-> phosphoribosylformiminoaicar-phosphate  (cytosol)
   Genes: HIPMA_RS08120
   KEGG R04037

6. N-(5'-Phospho-D-ribosylformimino)-5-amino-1- (5''-phospho-D-ribosyl)-4-imidazolecarboxamide ketol-isomerase, EC 5.3.1.16
   H+ + phosphoribosylformiminoaicar-phosphate <-> phosphoribulosylformimino-AICAR-phosphate  (cytosol)
   Genes: HIPMA_RS07850
   KEGG R04640

7. Imidazole-glycerol-3-phosphate synthase, EC 2.4.2.-, 4.1.3.-, 4.3.2.10
   L-Glutamine + phosphoribulosylformimino-AICAR-phosphate -> L-Glutamate + 2 H+ + D-erythro-imidazol-glycerol-phosphate + AICAR  (cytosol)
   Genes: HIPMA_RS01090 and HIPMA_RS07855
   KEGG R04558

8. D-erythro-1-(Imidazol-4-yl)glycerol 3-phosphate hydro-lyase, EC 4.2.1.19
   D-erythro-imidazol-glycerol-phosphate -> H2O + imidazole acetol-phosphate  (cytosol)
   Genes: HIPMA_RS00870
   KEGG R03457

9. 4-imidazolone-5-propanoate amidohydrolase, EC 3.5.2.7
   H2O + H+ + 4-Imidazolone-5-propanoate -> N-Formimino-L-glutamate  (cytosol)
   Genes: HIPMA_RS08400
   KEGG R02288

10. Imidazole acetaldehyde:NAD+ oxidoreductase, EC 1.2.1.3
   H2O + NAD + Imidazole acetaldehyde -> NADH + 2 H+ + 4-Imidazoleacetate  (cytosol)
   Genes: HIPMA_RS04415
   KEGG R04065

11. 4,5-Dihydro-4-oxo-5-imidazolepropanoate hydro-lyase, EC 4.2.1.49
   H+ + 4-Imidazolone-5-propanoate <-> H2O + Urocanate  (cytosol)
   Genes: HIPMA_RS08405
   KEGG R02914

12. L-Histidinol-phosphate phosphohydrolase, EC 3.1.3.15
   H2O + L-histidinol-phosphate -> Phosphate + L-Histidinol  (cytosol)
   KEGG R03013

13. L-Histidinol:NAD+ oxidoreductase, EC 1.1.1.23
   NAD + L-Histidinol <-> NADH + H+ + L-Histidinal  (cytosol)
   Genes: HIPMA_RS07725
   KEGG R03012

14. L-Histidinal:NAD+ oxidoreductase, EC 1.1.1.23
   H2O + NAD + L-Histidinal -> NADH + 2 H+ + L-Histidine  (cytosol)
   Genes: HIPMA_RS07725
   KEGG R01163

15. L-histidine ammonia-lyase (urocanate-forming), EC 4.3.1.3
   L-Histidine -> NH3 + Urocanate  (cytosol)
   Genes: HIPMA_RS08420
   KEGG R01168

Genes: HIPMA_RS05380, HIPMA_RS08420, HIPMA_RS01135, HIPMA_RS07725, HIPMA_RS08120, HIPMA_RS07850, HIPMA_RS08400, HIPMA_RS01090, HIPMA_RS07855, HIPMA_RS04415, HIPMA_RS08415, HIPMA_RS08405, HIPMA_RS00870

Subsystem: Histidine metabolism